Organism: Homo sapiens
Category: Metabolic

## Description
A triglyceride (TG, triacylglycerol, TAG, or triacylglyceride) is an ester derived from glycerol and three fatty acids. Triglycerides are the main constituents of body fat in humans and other animals, as well as vegetable fat. They are also present in the blood to enable the bidirectional transference of adipose fat and blood glucose from the liver, and are a major component of human skin oils. (Wikipedia) De novo biosynthesis of triglycerides is also known as the phosphatidic acid pathway, and it is mainly associated with the liver and adipose tissue. All membrane-localized enzymes are coloured dark green in the image. First, dihydroxyacetone phosphate (or glycerone phosphate) from glycolysis is used by the cytosolic enzyme glycerol-3-phosphate dehydrogenase [NAD(+)] to synthesize sn-glycerol 3-phosphate. Second, the mitochondrial outer membrane enzyme glycerol-3-phosphate acyltransferase esterifies an acyl-group to the sn-1 position of sn-glycerol 3-phosphate to form 1-acyl-sn-glycerol 3-phosphate (lysophosphatidic acid or LPA). The next three steps are localized to the endoplasmic reticulum membrane. The enzyme 1-acyl-sn-glycerol-3-phosphate acyltransferase converts LPA into phosphatidic acid (1,2-diacyl-sn-glycerol 3-phosphate) by esterifying an acyl-group to the sn-2 position of the glycerol backbone. Next, magnesium-dependent phosphatidate phosphatase catalyzes the conversion of phosphatidic acid into diacylglycerol. Last, the enzyme diacylglycerol O-acyltransferase synthesizes triacylglycerol from diacylglycerol and a fatty acyl-CoA.

## Reactions and transport
1. NADH + Dihydroxyacetone phosphate + Hydrogen Ion => NAD + Glycerol 3-phosphate; catalyst: Glycerol-3-phosphate dehydrogenase [NAD(+)], cytoplasmic (GPD1)
2. Linoleoyl-CoA + Glycerol 3-phosphate => Coenzyme A + LPA(18:2(9Z,12Z)/0:0); catalyst: Glycerol-3-phosphate acyltransferase 1, mitochondrial (GPAM)
3. LPA(18:2(9Z,12Z)/0:0) + Stearidonoyl-CoA => Coenzyme A + PA(18:2(9Z,12Z)/18:4(6Z,9Z,12Z,15Z)); catalyst: 1-acyl-sn-glycerol-3-phosphate acyltransferase alpha (AGPAT1)
4. Water + PA(18:2(9Z,12Z)/18:4(6Z,9Z,12Z,15Z)) => DG(18:2(9Z,12Z)/18:4(6Z,9Z,12Z,15Z)/0:0) + Phosphate; catalyst: Phosphatidate phosphatase LPIN1 (LPIN1)
5. DG(18:2(9Z,12Z)/18:4(6Z,9Z,12Z,15Z)/0:0) + Docosahexaenoyl-CoA => Coenzyme A + TG(18:2(9Z,12Z)/18:4(6Z,9Z,12Z,15Z)/22:6(4Z,7Z,10Z,13Z,16Z,19Z)); catalyst: Diacylglycerol O-acyltransferase 1 (DGAT1)

## Linked pathways
Glycolysis via Dihydroxyacetone phosphate

## Proteins
Glycerol-3-phosphate acyltransferase 1, mitochondrial (GPAM, Q9HCL2); Glycerol-3-phosphate dehydrogenase [NAD(+)], cytoplasmic (GPD1, P21695); 1-acyl-sn-glycerol-3-phosphate acyltransferase alpha (AGPAT1, Q99943); Diacylglycerol O-acyltransferase 1 (DGAT1, O75907); Phosphatidate phosphatase LPIN1 (LPIN1, Q14693)

## Metabolites
Coenzyme A; DG(18:2(9Z,12Z)/18:4(6Z,9Z,12Z,15Z)/0:0); Dihydroxyacetone phosphate; Docosahexaenoyl-CoA; Glycerol 3-phosphate; Hydrogen Ion; LPA(18:2(9Z,12Z)/0:0); Linoleoyl-CoA; NAD; NADH; PA(18:2(9Z,12Z)/18:4(6Z,9Z,12Z,15Z)); Phosphate; Stearidonoyl-CoA; TG(18:2(9Z,12Z)/18:4(6Z,9Z,12Z,15Z)/22:6(4Z,7Z,10Z,13Z,16Z,19Z)); Water

## References
PMID 18238778, PMID 21873652, PMID 16214399, PMID 8944226, PMID 24549054, PMID 7772607, PMID 14702039, PMID 17974005

Pathway: De Novo Triacylglycerol Biosynthesis TG(18:2(9Z,12Z)/18:4(6Z,9Z,12Z,15Z)/22:6(4Z,7Z,10Z,13Z,16Z,19Z)) (SMP0024375, PW025250)